SRR9275402.asm1 (Gibbons-Lab/2021_microbiome_course_data): Lipids
Organism: an organism or community that the file does not name
7 reactions and 7 genes.
The model file names no subsystems; reactions are grouped by the subsystem or pathway that their identifiers have in BiGG, VMH, KEGG or MetaCyc, so a group may be only a fragment of its pathway.

1. Acyl CoA dehydrogenase  decanoyl CoA (ACOAD4_1), EC 1.3.99.3
   Decanoyl CoA + NAD+ <-> Trans-Dec-2-enoyl-CoA + H+ + NADH  (cytosol)
   Genes: k141_378_62

2. Acyl CoA dehydrogenase  dodecanoyl CoA (ACOAD5_1)
   Dodecanoyl CoA n C120CoA + NAD+ <-> H+ + NADH + Trans Dodec 2 enoyl CoA  (cytosol)
   Genes: k141_378_62

3. 3 hydroxyacyl CoA dehydratase  3 hydroxydodecanoyl CoA (ECOAH5_1), EC 4.2.1.17, 4.2.1.74
   (S)-3-Hydroxydodecanoyl-CoA <-> H2O + Trans Dodec 2 enoyl CoA  (cytosol)
   Genes: k141_186_127

4. Acyl-CoA dehydrogenase (hexadecanoyl-CoA) (ACOAD7)
   NAD+ + Palmitoyl-CoA (n-C16:0CoA) <-> H+ + Trans-Hexadec-2-enoyl-CoA + NADH  (cytosol)
   Genes: k141_378_62

5. 3 hydroxyacyl CoA dehydratase  3 hydroxybutanoyl CoA (ECOAH1_1), EC 4.2.1.150, 4.2.1.17, 4.2.1.55
   S 3 Hydroxybutyryl CoA <-> Crotonoyl-CoA + H2O  (cytosol)
   Genes: k141_186_127

6. 3 hydroxyacyl CoA dehydrogenase (HACOADr)
   3-Hydroxy-2-methylpropanoate + NAD+ -> H+ + S Methylmalonate semialdehyde + NADH  (cytosol)

7. B-ketoacyl synthetase (n-C14:0) (KAS2), EC 2.3.1.41
   Acetyl-CoA + 17 H+ + 6 Malonyl CoA + 12 NADPH -> 6 CO2 + 7 CoA + 5 H2O + 12 NADP+ + Tetradecanoate (n-C14:0)  (cytosol)
   Genes: (k141_23_165 and k141_289_153 and k141_372_31 and k141_372_84) or (k141_23_165 and k141_289_153 and k141_372_31 and k141_372_84 and k141_413_90)

Genes: k141_378_62, k141_186_127, k141_23_165, k141_289_153, k141_372_31, k141_372_84, k141_413_90